agita_genomic (mishakula-group/Dechloromonas_agitata_GSM): Glutamate metabolism
Organism: an organism or community that the file does not name
3 reactions and 5 genes.
The model file names no subsystems; reactions are grouped by the subsystem or pathway that their identifiers have in BiGG, VMH, KEGG or MetaCyc, so a group may be only a fragment of its pathway.

- L-Glutamine0 [agitata_c] + H2O0 [agitata_c] + 0.01 agitata_GAM_agitata_c upper bound [fraction_reaction] -> L-Glutamate0 [agitata_c] + NH30 [agitata_c]. L-Glutamine amidohydrolase (EC 3.5.1.38, 3.5.1.2), encoded by agitata_NZ_KI912532_1_1779563_1780186.
- 2 ATP0 [agitata_c] + H2CO30 [agitata_c] + NH30 [agitata_c] + 0.01 agitata_CBPSam_agitata_c upper bound [fraction_reaction] -> 2 ADP0 [agitata_c] + Carbamoylphosphate0 [agitata_c] + 2 H+0 [agitata_c] + Phosphate0 [agitata_c]. R07641 (EC 6.3.5.5, 2.7.2.9), encoded by agitata_NZ_KI912532_1_33370_30170 and agitata_NZ_KI912532_1_34528_33422.
- 0.01 album_rxn00069_album_c upper bound [fraction_reaction] + 2 L-Glutamate [album_c] + NAD [album_c] <-> 0.01 album_rxn00069_album_c lower bound [fraction_reaction] + H-e [album_c] + NADH [album_c] + 2-Oxoglutarate [album_c] + L-Glutamine [album_c]. L-glutamate:NAD+ oxidoreductase (transaminating) (EC 1.4.1.14), encoded by album_Malb_4133 and album_Malb_3355.